One subsystem of Alcanivorax-pacificus (paromita98/RECONSTRUCTION-OF-GENOME-SCALE-METABOLIC-MODEL), a genome-scale metabolic model of Isoalcanivorax pacificus: 26 reactions and 9 genes.

1. (S)-malate:NAD+ oxidoreductase, EC 1.1.1.37
   NAD + L-Malate <=> H+ + NADH + Oxaloacetate  (cytosol)
   Genes: NZ_CP004387_1_1940457_1939480

2. acetyl-CoA:oxaloacetate C-acetyltransferase (thioester-hydrolysing), EC 2.3.3.3, 2.3.3.16, 2.3.3.1, 4.1.3.7
   H2O + Acetyl-CoA + Oxaloacetate => H+ + CoA + Citrate  (cytosol)
   Genes: NZ_CP004387_1_2125615_2124545

3. citrate hydroxymutase, EC 4.2.1.3, 4.2.1.4
   Citrate <=> Isocitrate  (cytosol)
   Genes: NZ_CP004387_1_2207663_2210242

4. Isocitrate:NADP+ oxidoreductase (decarboxylating), EC 1.1.1.42
   NADP + Isocitrate => CO2 + 2-Oxoglutarate + NADPH  (cytosol)
   Genes: NZ_CP004387_1_1989871_1991124

5. 2-oxoglutarate synthase, EC 1.2.7.3, 1.2.7.9
   H+ + CO2 + Succinyl-CoA + 2 Reducedferredoxin <=> 2-Oxoglutarate + CoA + 2 Oxidizedferredoxin  (cytosol)

6. Isocitrate:NADP+ oxidoreductase (decarboxylating), EC 1.1.1.42
   NADP + Isocitrate <=> H+ + NADPH + Oxalosuccinate  (cytosol)
   Genes: NZ_CP004387_1_1989871_1991124

7. oxalosuccinate carboxy-lyase (2-oxoglutarate-forming), EC 1.1.1.42
   H+ + Oxalosuccinate => CO2 + 2-Oxoglutarate  (cytosol)
   Genes: NZ_CP004387_1_1989871_1991124

8. Isocitrate:NADP+ oxidoreductase, EC 1.1.1.42
   NADP + D-threo-Isocitric acid <=> H+ + NADPH + Oxalosuccinate  (cytosol)
   Genes: NZ_CP004387_1_1989871_1991124

9. Isocitrate:NADP+ oxidoreductase, EC 1.1.1.42
   NADP + D-erythro-Isocitric acid <=> H+ + NADPH + Oxalosuccinate  (cytosol)
   Genes: NZ_CP004387_1_1989871_1991124

10. isocitrate hydro-lyase (cis-aconitate-forming), EC 4.2.1.3, 4.2.1.4
   Isocitrate <=> H2O + cis-Aconitate  (cytosol)
   Genes: NZ_CP004387_1_2207663_2210242

11. citrate hydro-lyase (cis-aconitate-forming), EC 4.2.1.3, 4.2.1.4
   Citrate <=> H2O + cis-Aconitate  (cytosol)
   Genes: NZ_CP004387_1_2207663_2210242

12. isocitrate hydro-lyase (cis-aconitate-forming), EC 4.2.1.3, 4.2.1.4
   D-threo-Isocitric acid <=> H2O + cis-Aconitate  (cytosol)
   Genes: NZ_CP004387_1_2207663_2210242

13. isocitrate hydro-lyase (cis-aconitate-forming), EC 4.2.1.3, 4.2.1.4
   D-erythro-Isocitric acid <=> H2O + cis-Aconitate  (cytosol)
   Genes: NZ_CP004387_1_2207663_2210242

14. citrate hydroxymutase, EC 4.2.1.3, 4.2.1.4
   Citrate <=> D-threo-Isocitric acid  (cytosol)
   Genes: NZ_CP004387_1_2207663_2210242

15. Isocitrate:NADP+ oxidoreductase (decarboxylating), EC 1.1.1.42
   NADP + D-threo-Isocitric acid => CO2 + 2-Oxoglutarate + NADPH  (cytosol)
   Genes: NZ_CP004387_1_1989871_1991124

16. citrate hydroxymutase, EC 4.2.1.3, 4.2.1.4
   Citrate <=> D-erythro-Isocitric acid  (cytosol)
   Genes: NZ_CP004387_1_2207663_2210242

17. Isocitrate:NADP+ oxidoreductase (decarboxylating), EC 1.1.1.42
   NADP + D-erythro-Isocitric acid => CO2 + 2-Oxoglutarate + NADPH  (cytosol)
   Genes: NZ_CP004387_1_1989871_1991124

18. (S)-malate hydro-lyase (fumarate-forming), EC 4.2.1.2
   L-Malate <=> H2O + Fumarate  (cytosol)
   Genes: NZ_CP004387_1_4141861_4140509

19. fumarate reductase, EC 1.3.5.1
   Fumarate + Menaquinol 8 => Succinate + Menaquinone 8  (cytosol)
   Genes: NZ_CP004387_1_1780771_1782543 or NZ_CP004387_1_1782562_1783269

20. Succinate:CoA ligase (ADP-forming), EC 6.2.1.5
   ATP + CoA + Succinate <=> Phosphate + ADP + Succinyl-CoA  (cytosol)
   Genes: NZ_CP004387_1_1789479_1790621 and NZ_CP004387_1_1790645_1791502

21. fumarate reductase complex (i.e. FRD, involved in anaerobic respiration, repressed in aerobic respiration), EC 1.3.5.1
   Succinate + Ubiquinone-8 => Fumarate + Ubiquinol-8  (cytosol)
   Genes: NZ_CP004387_1_1780771_1782543 or NZ_CP004387_1_1782562_1783269

22. fumarate reductase, EC 1.3.5.1
   Fumarate + 2-Demethylmenaquinol 8 => Succinate + 2-Demethylmenaquinone 8  (cytosol)
   Genes: NZ_CP004387_1_1780771_1782543 or NZ_CP004387_1_1782562_1783269

23. Succinic dehydrogenase, EC 1.3.5.1
   Succinate + Ubiquinone-6 => Fumarate + Ubiquinol-6  (cytosol)
   Genes: NZ_CP004387_1_1780771_1782543 or NZ_CP004387_1_1782562_1783269

24. succinate dehydrogenase (menaquinol 7:0 proton), EC 1.3.5.1
   Fumarate [cytosol] + mql7 [extracellular space] <=> Succinate [cytosol] + Menaquinone 7 [extracellular space]
   Genes: NZ_CP004387_1_1780771_1782543 or NZ_CP004387_1_1782562_1783269

25. succinate dehydrogenase (methylmenaquinol 7: 0proton), EC 1.3.5.1
   Fumarate [cytosol] + methymenaquinol 7 [extracellular space] => Succinate [cytosol] + methylmenaquinone 7 [extracellular space]
   Genes: NZ_CP004387_1_1780771_1782543 or NZ_CP004387_1_1782562_1783269

26. Itaconate:CoA ligase (ADP-forming), EC 6.2.1.5
   H+ + ATP + CoA + Itaconate <=> Phosphate + ADP + Itaconyl-CoA  (cytosol)
   Genes: NZ_CP004387_1_1789479_1790621 and NZ_CP004387_1_1790645_1791502

Subsystem: TCA cycle V (2-oxoglutarate synthase)